Murein Recycling in Escherichia coli str. K-12 substr. MG1655
Subsystem of succinateaerobicNH4 (SBRG/MetPath), a genome-scale metabolic model of Escherichia coli str. K-12 substr. MG1655. It holds 38 reactions and 29 genes.

reaction | equation | compartment | EC | gene rule | PMID
D-alanine-D-alanine dipeptidase | D-Alanyl-D-alanine + H2O → 2 D-Alanine | cytosol | 3.4.13.22 | ddpX | -
Murein D,D-endopeptidase (murein3px4p) (periplasm) | H2O + Two disacharide linked murein units, tripeptide crosslinked tetrapeptide (A2pm->D-ala) (middle of chain) → Two linked disacharide tetrapeptide and tripeptide murein units (uncrosslinked, middle of chain) | periplasm | - | dacB or mepA or pbpG | -
Murein lytic transglycosylase (murein4p3p) (periplasm) | Two linked disacharide tetrapeptide and tripeptide murein units (uncrosslinked, middle of chain) → N-Acetyl-D-glucosamine(anhydrous)N-Acetylmuramyl-tripeptide + N-Acetyl-D-glucosamine(anhydrous)N-Acetylmuramyl-tetrapeptide | periplasm | - | emtA or mltF or mltC or slt or mltA or mltB | -
N-Acetyl-D-glucosamine(anhydrous)N-Acetylmuramyl-tripeptide amidase (periplasm) | N-Acetyl-D-glucosamine(anhydrous)N-Acetylmuramyl-tripeptide + H2O → L-alanine-D-glutamate-meso-2,6-diaminoheptanedioate + N-Acetyl-D-glucosamine(anhydrous)N-Acetylmuramic acid | periplasm | - | amiA or amiC or amiB | -
Tripeptide (LalaDgluMdap) transport via ABC system (periplasm) | ATP [cytosol] + H2O [cytosol] + L-alanine-D-glutamate-meso-2,6-diaminoheptanedioate [periplasm] → L-alanine-D-glutamate-meso-2,6-diaminoheptanedioate [cytosol] + ADP [cytosol] + H+ [cytosol] + Phosphate [cytosol] | several | - | mppA and oppB and oppC and oppD and oppF | -
L-alanyl-gamma-D-glutamyl-meso-diaminopimelate hydrolase | L-alanine-D-glutamate-meso-2,6-diaminoheptanedioate + H2O → Meso-2,6-Diaminoheptanedioate + L-alanine-D-glutamate | cytosol | - | mpaA | -
L-alanyl-gamma-glutamate epimerase | L-alanine-D-glutamate ⇌ L-alanine-L-glutamate | cytosol | 5.1.1.20 | ycjG | -
L-alanyl-gamma-L-glutamate peptidase | L-alanine-L-glutamate + H2O → L-Alanine + L-Glutamate | cytosol | 3.4.13.18 | pepD | -
UDP-N-acetylmuramate:L-alanyl-gamma-D-glutamyl-meso-diaminopimelate ligase | L-alanine-D-glutamate-meso-2,6-diaminoheptanedioate + ATP + UDP-N-acetylmuramate → ADP + H+ + Phosphate + UDP-N-acetylmuramoyl-L-alanyl-D-gamma-glutamyl-meso-2,6-diaminopimelate | cytosol | - | mpl | -
GlcNAc-anhMurNAc transport in via proton symport (periplasm) | N-Acetyl-D-glucosamine(anhydrous)N-Acetylmuramic acid [periplasm] + H+ [periplasm] → N-Acetyl-D-glucosamine(anhydrous)N-Acetylmuramic acid [cytosol] + H+ [cytosol] | several | - | ampG | -
N-Acetyl-D-glucosamine(anhydrous)N-Acetylmuramyl beta -1,4-N-acetylglucosaminidase | N-Acetyl-D-glucosamine(anhydrous)N-Acetylmuramic acid + H2O → N-Acetyl-D-glucosamine + 1,6-anhydrous-N-Acetylmuramate | cytosol | - | nagZ | -
N-acetylglucosamine kinase | N-Acetyl-D-glucosamine + ATP → N-Acetyl-D-glucosamine 6-phosphate + ADP + H+ | cytosol | 2.7.1.59 | nagK | -
1,6-anhydrous-N-Acetylmuramate kinase | 1,6-anhydrous-N-Acetylmuramate + ATP + H2O → N-acetylmuramate 6-phosphate + ADP + H+ | cytosol | - | anmK | -
GlcNAc-anhMurNAc tripeptide transport in via proton symport (periplasm) | N-Acetyl-D-glucosamine(anhydrous)N-Acetylmuramyl-tripeptide [periplasm] + H+ [periplasm] → N-Acetyl-D-glucosamine(anhydrous)N-Acetylmuramyl-tripeptide [cytosol] + H+ [cytosol] | several | - | ampG | -
N-Acetyl-D-glucosamine(anhydrous)N-Acetylmuramyl-tripeptide amidase | N-Acetyl-D-glucosamine(anhydrous)N-Acetylmuramyl-tripeptide + H2O → L-alanine-D-glutamate-meso-2,6-diaminoheptanedioate + N-Acetyl-D-glucosamine(anhydrous)N-Acetylmuramic acid | cytosol | - | ampD | -
N-Acetyl-D-glucosamine(anhydrous)N-Acetylmuramyl-tripeptide beta -1,4-N-acetylglucosaminidase | N-Acetyl-D-glucosamine(anhydrous)N-Acetylmuramyl-tripeptide + H2O → N-Acetyl-D-glucosamine + 1,6-anhydrous-N-Acetylmuramyl-tripeptide | cytosol | - | nagZ | -
Anhydrous-N-Acetylmuramyl-tripeptide amidase | 1,6-anhydrous-N-Acetylmuramyl-tripeptide + H2O → L-alanine-D-glutamate-meso-2,6-diaminoheptanedioate + 1,6-anhydrous-N-Acetylmuramate | cytosol | - | ampD | -
N-Acetyl-D-glucosamine(anhydrous)N-Acetylmuramyl-tetrapeptide amidase (periplasm) | N-Acetyl-D-glucosamine(anhydrous)N-Acetylmuramyl-tetrapeptide + H2O → L-alanine-D-glutamate-meso-2,6-diaminoheptanedioate-D-alanine + N-Acetyl-D-glucosamine(anhydrous)N-Acetylmuramic acid | periplasm | - | amiA or amiC or amiB | -
Tetrapeptide L,D-carboxypeptidase (periplasm) | L-alanine-D-glutamate-meso-2,6-diaminoheptanedioate-D-alanine + H2O → L-alanine-D-glutamate-meso-2,6-diaminoheptanedioate + D-Alanine | periplasm | - | - | -
Tetrapeptide (LalaDgluMdapDala) transport via ABC system (periplasm) | ATP [cytosol] + H2O [cytosol] + L-alanine-D-glutamate-meso-2,6-diaminoheptanedioate-D-alanine [periplasm] → L-alanine-D-glutamate-meso-2,6-diaminoheptanedioate-D-alanine [cytosol] + ADP [cytosol] + H+ [cytosol] + Phosphate [cytosol] | several | - | oppA and oppB and oppC and oppD and oppF | -
Tetrapeptide L,D-carboxypeptidase | L-alanine-D-glutamate-meso-2,6-diaminoheptanedioate-D-alanine + H2O → L-alanine-D-glutamate-meso-2,6-diaminoheptanedioate + D-Alanine | cytosol | - | ldcA | -
UDP-N-acetylmuramate:L-alanyl-gamma-D-glutamyl-meso-diaminopimelate-D-alanine ligase | L-alanine-D-glutamate-meso-2,6-diaminoheptanedioate-D-alanine + ATP + UDP-N-acetylmuramate → ADP + H+ + Phosphate + UDP-N-acetylmuramoyl-L-alanyl-D-gamma-glutamyl-meso-2,6-diaminopimelate-D-alanine | cytosol | - | mpl | -
UDP-N-acetylmuramoyl-L-alanyl-D-gamma-glutamyl-meso-2,6-diaminopimelate-D-alanine L,D-carboxypeptidase | H2O + UDP-N-acetylmuramoyl-L-alanyl-D-gamma-glutamyl-meso-2,6-diaminopimelate-D-alanine → D-Alanine + UDP-N-acetylmuramoyl-L-alanyl-D-gamma-glutamyl-meso-2,6-diaminopimelate | cytosol | - | ldcA | -
N-Acetyl-D-glucosamine(anhydrous)N-Acetylmuramyl-tetrapeptide L,D-carboxypeptidase (periplasmic) | N-Acetyl-D-glucosamine(anhydrous)N-Acetylmuramyl-tetrapeptide + H2O → D-Alanine + N-Acetyl-D-glucosamine(anhydrous)N-Acetylmuramyl-tripeptide | periplasm | - | - | -
GlcNAc-anhMurNAc tetrapeptide transport in via proton symport (periplasm) | N-Acetyl-D-glucosamine(anhydrous)N-Acetylmuramyl-tetrapeptide [periplasm] + H+ [periplasm] → N-Acetyl-D-glucosamine(anhydrous)N-Acetylmuramyl-tetrapeptide [cytosol] + H+ [cytosol] | several | - | ampG | -
N-Acetyl-D-glucosamine(anhydrous)N-Acetylmuramyl-tetrapeptide amidase | N-Acetyl-D-glucosamine(anhydrous)N-Acetylmuramyl-tetrapeptide + H2O → L-alanine-D-glutamate-meso-2,6-diaminoheptanedioate-D-alanine + N-Acetyl-D-glucosamine(anhydrous)N-Acetylmuramic acid | cytosol | - | ampD | -
N-Acetyl-D-glucosamine(anhydrous)N-Acetylmuramyl-tetrapeptide L,D-carboxypeptidase | N-Acetyl-D-glucosamine(anhydrous)N-Acetylmuramyl-tetrapeptide + H2O → D-Alanine + N-Acetyl-D-glucosamine(anhydrous)N-Acetylmuramyl-tripeptide | cytosol | - | ldcA | -
N-Acetyl-D-glucosamine(anhydrous)N-Acetylmuramyl-tetrapeptide beta -1,4-N-acetylglucosaminidase | N-Acetyl-D-glucosamine(anhydrous)N-Acetylmuramyl-tetrapeptide + H2O → N-Acetyl-D-glucosamine + 1,6-anhydrous-N-Acetylmuramyl-tetrapeptide | cytosol | - | nagZ | -
Anhydrous-N-Acetylmuramyl-tetrapeptide amidase | 1,6-anhydrous-N-Acetylmuramyl-tetrapeptide + H2O → L-alanine-D-glutamate-meso-2,6-diaminoheptanedioate-D-alanine + 1,6-anhydrous-N-Acetylmuramate | cytosol | - | ampD | -
Anhydrous-N-Acetylmuramyl-tetrapeptide L,D-carboxypeptidase | 1,6-anhydrous-N-Acetylmuramyl-tetrapeptide + H2O → D-Alanine + 1,6-anhydrous-N-Acetylmuramyl-tripeptide | cytosol | - | ldcA | -
Murein D,D-endopeptidase (murein5px4p) (periplasm) | H2O + Two disacharide linked murein units, pentapeptide crosslinked tetrapeptide (A2pm->D-ala) (middle of chain) → Two linked disacharide pentapeptide and tetrapeptide murein units (uncrosslinked, middle of chain) | periplasm | - | dacB or mepA or pbpG | -
Murein D,D-endopeptidase (murein4px4px4p) (periplasm) | H2O + Three disacharide linked murein units (tetrapeptide crosslinked tetrapeptide (A2pm->D-ala) & tetrapeptide corsslinked tetrapeptide (A2pm->D-ala)) (middle of chain) → Three disacharide linked murein units (tetrapeptide crosslinked tetrapeptide (A2pm->D-ala), one uncrosslinked tetrapaptide) (middle of chain) | periplasm | - | dacB or mepA or pbpG | -
Murein lytic transglycosylase (murein4px4p4p) (periplasm) | Three disacharide linked murein units (tetrapeptide crosslinked tetrapeptide (A2pm->D-ala), one uncrosslinked tetrapaptide) (middle of chain) → N-Acetyl-D-glucosamine(anhydrous)N-Acetylmuramyl-tetrapeptide + Two disacharide linked murein units, tetrapeptide corsslinked tetrapeptide (A2pm->D-ala) (middle of chain) | periplasm | - | mltB or emtA or mltC or mltF or slt or mltA | -
Murein D,D-endopeptidase (murein4px4p) (periplasm) | H2O + Two disacharide linked murein units, tetrapeptide corsslinked tetrapeptide (A2pm->D-ala) (middle of chain) → Two linked disacharide tetrapeptide murein units (uncrosslinked, middle of chain) | periplasm | - | dacB or mepA or pbpG | -
Murein lytic transglycosylase (murein4p4p) (periplasm) | Two linked disacharide tetrapeptide murein units (uncrosslinked, middle of chain) → 2 N-Acetyl-D-glucosamine(anhydrous)N-Acetylmuramyl-tetrapeptide | periplasm | - | mltF or mltC or slt or mltA or mltB or emtA | -
Murein L,D-endopeptidase (murein3px3p) (periplasm) | H2O + Two disacharide linked murein units, tripeptide crosslinked tripeptide (A2pm->A2pm) (middle of chain) → Two linked disacharide tripeptide murein units (uncrosslinked, middle of chain) | periplasm | - | - | -
Murein lytic transglycosylase (murein3p3p) (periplasm) | Two linked disacharide tripeptide murein units (uncrosslinked, middle of chain) → 2 N-Acetyl-D-glucosamine(anhydrous)N-Acetylmuramyl-tripeptide | periplasm | - | emtA or mltC or mltF or slt or mltA or mltB | -
Murein L,D-endopeptidase (murein5px3p) (periplasm) | H2O + Two disacharide linked murein units, pentapeptide corsslinked tripeptide (A2pm->A2pm) (middle of chain) → Two linked disacharide pentapeptide and tripeptide murein units (uncrosslinked, middle of chain) | periplasm | - | - | -

Genes: mppA, oppB, oppC, oppD, oppF, ldcA, oppA, nagK, ampD, amiA, amiC, amiB, nagZ, ampG, ddpX, ycjG, anmK, mpaA, pepD, dacB, mepA, pbpG, mltF, mltC, slt, mltA, mltB, emtA, mpl